Lactobacillus sanfranciscensis TMW 1.1304 (Tjmoutinho/Lactobacillus): D-Glutamine and D-glutamate metabolism
Organism: Fructilactobacillus sanfranciscensis TMW 1.1304
3 reactions and 3 genes.
The model file names no subsystems; reactions are grouped by the subsystem or pathway that their identifiers have in BiGG, VMH, KEGG or MetaCyc, so a group may be only a fragment of its pathway.

1. glutamate racemase (rxn00193_c), EC 5.1.1.3
   L-Glutamate <-> D-Glutamate  (cytosol)
   Genes: 714313_._3_._peg_._869 or 714313_._3_._peg_._43

2. UDP-N-acetylmuramoyl-L-alanine:D-glutamate ligase(ADP-forming) (rxn02008_c), EC 6.3.2.9
   ATP + D-Glutamate + UDP-N-acetylmuramoyl-L-alanine -> ADP + Phosphate + H+ + UDP-N-acetylmuramoyl-L-alanyl-D-glutamate  (cytosol)
   Genes: 714313_._3_._peg_._989

3. UDP-N-acetylmuramate:L-alanine ligase (ADP-forming) (rxn02286_c), EC 6.3.2.8
   ATP + L-Alanine + UDP-MurNAc -> ADP + Phosphate + H+ + UDP-N-acetylmuramoyl-L-alanine  (cytosol)

Genes: 714313_._3_._peg_._989, 714313_._3_._peg_._869, 714313_._3_._peg_._43